1261068.4 (emmamglass/bacterialvaginosis_interactions): Glycolysis / Gluconeogenesis
Organism: Gardnerella vaginalis JCP8151B
17 reactions and 23 genes.
The model file names no subsystems; reactions are grouped by the subsystem or pathway that their identifiers have in BiGG, VMH, KEGG or MetaCyc, so a group may be only a fragment of its pathway.
Gene identifiers with a prefix, such as gvg:HMPREF0421_20897, appear to be sequence matches in KEGG and can belong to other species.

- beta-D-Glucose + ATP <-> beta-D-Glucose 6-phosphate + ADP + H+ in the cytosol. Glucokinase (EC 2.7.1.1, 2.7.1.2), encoded by gvg:HMPREF0421_20897 or pmo:Pmob_0855.
- D-glucose-6-phosphate <-> beta-D-Glucose 6-phosphate in the cytosol. Glucose-6-Phosphate Isomerase (EC 5.1.3.15, 5.3.1.9), encoded by gvh:HMPREF9231_0314.
- beta-D-Glucose 6-phosphate <-> D-fructose-6-phosphate in the cytosol. Glucose-6-Phosphate Isomerase (EC 5.3.1.9), encoded by gvh:HMPREF9231_0314.
- 3-Phosphoglycerate <-> 2-Phospho-D-glycerate in the cytosol. 2-Phospho-D-glycerate 2,3-phosphomutase (EC 5.4.2.1, 5.4.2.11, 5.4.2.12), encoded by bths:CNY62_11350 or gvg:HMPREF0421_20538 or mib:UY43_C0001G0586 or agf:ET445_09960 or bcho:BcFMB_06125.
- 2-Phospho-D-glycerate <-> H2O + Phosphoenolpyruvate in the cytosol. 14-3-2-protein (EC 4.2.1.11), encoded by gvg:HMPREF0421_20718.
- ADP + Phosphoenolpyruvate + H+ <-> ATP + Pyruvate in the cytosol. ATP:pyruvate 2-O-phosphotransferase (EC 2.7.1.40), encoded by gvg:HMPREF0421_20976.
- L-Lactate + NAD <-> NADH + Pyruvate + H+ in the cytosol. (S)-Lactate:NAD+ oxidoreductase (EC 1.1.1.27), encoded by gva:HMPREF0424_0663 or gvg:HMPREF0421_20527.
- Pyruvate + TPP + H+ -> CO2 + 2-Hydroxyethyl-ThPP in the cytosol. pyruvate dehydrogenase E1 component alpha subunit (EC 1.2.4.1, 2.2.1.6, 4.1.1.1), encoded by gvg:HMPREF0421_20896.
- Glucose-1-phosphate <-> D-glucose-6-phosphate in the cytosol. Phosphoglucomutase (EC 5.4.2.2, 5.4.2.5), encoded by stur:STURON_00823 or gva:HMPREF0424_0298.
- ATP + 3-Phosphoglycerate <-> 1,3-Bisphospho-D-glycerate + ADP in the cytosol. 3-PGK (EC 2.7.2.3), encoded by dsd:GD606_04755 or gvg:HMPREF0421_20767.
- NAD + Phosphate + Glyceraldehyde3-phosphate <-> NADH + H+ + 1,3-Bisphospho-D-glycerate in the cytosol. 3-phosphoglyceraldehyde dehydrogenase (EC 1.2.1.12, 1.2.1.59), encoded by gvg:HMPREF0421_21168.
- Ethanol + NAD <-> NADH + H+ + Acetaldehyde in the cytosol. ALCOHOL-DEHYDROG-RXN (EC 1.1.1.1, 1.1.1.71), encoded by gvh:HMPREF9231_0240 or gvg:HMPREF0421_20841.
- H2O + Glucose-1-phosphate -> Phosphate + ALPHA-D-GLUCOSE in the cytosol. Alpha-D-Glucose-1-Phosphate Phosphohydrolase (EC 3.1.3.10), encoded by gvh:HMPREF9231_1023.
- ALPHA-D-GLUCOSE + ATP <-> 6-O-phosphonato-alpha-D-glucopyranose + ADP + H+ in the cytosol. ATP:alpha-D-glucose 6-phosphotransferase (EC 2.7.1.1, 2.7.1.2), encoded by gvg:HMPREF0421_20897 or pmo:Pmob_0855.
- 6-O-phosphonato-alpha-D-glucopyranose <-> 6-O-phosphonato-beta-D-fructofuranose in the cytosol. RXN-6182 (EC 5.3.1.9), encoded by gvh:HMPREF9231_0314.
- 1,6-di-O-phosphonato-beta-D-fructofuranose <-> Glycerone-phosphate + Glyceraldehyde3-phosphate in the cytosol. 1,6-Diphosphofructose aldolase (EC 4.1.2.13), encoded by gvg:HMPREF0421_20056.
- Glyceraldehyde3-phosphate <-> Glycerone-phosphate in the cytosol. Triosephosphate Isomerase (EC 5.3.1.1), encoded by gvg:HMPREF0421_20768.